# Cardiolipin Biosynthesis CL(12:0/i-13:0/17:0/i-20:0) (PW269393)

Organism: Mus musculus
Category: Metabolic
Propagated by homology from PW194905

## Description
Cardiolipin (CL) is an important component of the inner mitochondrial membrane where it constitutes about 20% of the total lipid composition. It is essential for the optimal function of numerous enzymes that are involved in mitochondrial energy metabolism (Wikipedia). Cardiolipin biosynthesis occurs mainly in the mitochondria, but there also exists an alternative synthesis route for CDP-diacylglycerol that takes place in the endoplasmic reticulum. This second route may supplement this pathway. All membrane-localized enzymes are coloured dark green in the image. First, dihydroxyacetone phosphate (or glycerone phosphate) from glycolysis is used by the cytosolic enzyme glycerol-3-phosphate dehydrogenase [NAD(+)] to synthesize sn-glycerol 3-phosphate. Second, the mitochondrial outer membrane enzyme glycerol-3-phosphate acyltransferase esterifies an acyl-group to the sn-1 position of sn-glycerol 3-phosphate to form 1-acyl-sn-glycerol 3-phosphate (lysophosphatidic acid or LPA). Third, the enzyme 1-acyl-sn-glycerol-3-phosphate acyltransferase converts LPA into phosphatidic acid (PA or 1,2-diacyl-sn-glycerol 3-phosphate) by esterifying an acyl-group to the sn-2 position of the glycerol backbone. PA is then transferred to the inner mitochondrial membrane to continue cardiolipin synthesis. Fourth, magnesium-dependent phosphatidate cytidylyltransferase catalyzes the conversion of PA into CDP-diacylglycerol. Fifth, CDP-diacylglycerol--glycerol-3-phosphate 3-phosphatidyltransferase synthesizes phosphatidylglycerophosphate (PGP). Sixth, phosphatidylglycerophosphatase and protein-tyrosine phosphatase dephosphorylates PGP to form phosphatidylglycerol (PG). Last, cardiolipin synthase catalyzes the synthesis of cardiolipin by transferring a phosphatidyl group from a second CDP-diacylglycerol to PG. It requires a divalent metal cation cofactor.